# Nitrotoluene degradation - Burkholderia pseudomallei 668
KEGG pathway bpd00633
Organism: Burkholderia pseudomallei 668 (Prokaryotes > Bacteria > Betaproteobacteria > Burkholderia)
Projected from a reference pathway through KEGG orthologs, so not all of it need apply to this organism.
Class: Metabolism > Xenobiotics biodegradation and metabolism

[Reactions]
  Trinitrotoluene => 4-Hydroxylamino-2,6-dinitrotoluene. Trinitrotoluene + 2 NADPH + 2 H+ <=> 4-Hydroxylamino-2,6-dinitrotoluene + 2 NADP+ + H2O (R08014, EC 1.-.-.-). Catalysed by N-ethylmaleimide reductase: BURPS668_A0423.
  Trinitrotoluene => 4-Hydroxylamino-2,6-dinitrotoluene. Trinitrotoluene + 2 NADH + 2 H+ <=> 4-Hydroxylamino-2,6-dinitrotoluene + 2 NAD+ + H2O (R08017, EC 1.-.-.-). Catalysed by N-ethylmaleimide reductase: BURPS668_A0423.
  Trinitrotoluene => 2-Hydroxylamino-4,6-dinitrotoluene. Trinitrotoluene + 2 NADH + 2 H+ <=> 2-Hydroxylamino-4,6-dinitrotoluene + 2 NAD+ + H2O (R08042, EC 1.-.-.-). Catalysed by N-ethylmaleimide reductase: BURPS668_A0423.
